One subsystem of AGORA2 Escherichia coli FDA507, a genome-scale metabolic model of Escherichia coli FDA507, version 2.01: 13 reactions and 13 genes.

1. adenylsuccinate lyase, EC 4.3.2.2
   N6-(1,2-Dicarboxyethyl)-AMP <=> AMP + Fumarate  (cytosol)
   Genes: (WP_000423729.1 or BD37_RS17485) or (WP_000423729.1 or BD37_RS17485)

2. adenylosuccinate lyase, EC 4.3.2.2
   (S)-2-[5-Amino-1-(5-phospho-D-ribosyl)imidazole-4-carboxamido]succinate <=> 5-Amino-1-(5-Phospho-D-ribosyl)imidazole-4-carboxamide + Fumarate  (cytosol)
   Genes: (BD37_RS17485 or WP_000423729.1) or (BD37_RS17485 or WP_000423729.1)

3. Phosphoribosylaminoimidazolecarboxamide Formyltransferase, EC 2.1.2.3
   10-Formyltetrahydrofolate + 5-Amino-1-(5-Phospho-D-ribosyl)imidazole-4-carboxamide <=> 5-Formamido-1-(5-phospho-D-ribosyl)imidazole-4-carboxamide + 5,6,7,8-Tetrahydrofolate  (cytosol)
   Genes: 1005472.3.5027_12.peg

4. IMP Cyclohydrolase, EC 2.1.2.3, 3.5.4.10
   H2O + IMP <=> 5-Formamido-1-(5-phospho-D-ribosyl)imidazole-4-carboxamide  (cytosol)
   Genes: 1005472.3.5027_12.peg

5. Glutamine Phosphoribosyldiphosphate Amidotransferase, EC 2.4.2.14
   L-glutamine + H2O + 5-Phospho-alpha-D-ribose 1-diphosphate => L-glutamate + Diphosphate + 5-Phospho-beta-D-ribosylamine  (cytosol)
   Genes: 1005472.3.3192.peg

6. phosphoribosylglycinamide synthetase, EC 6.3.4.13
   ATP + Glycine + 5-Phospho-beta-D-ribosylamine => ADP + N1-(5-Phospho-D-ribosyl)glycinamide + H+ + phosphate  (cytosol)
   Genes: 1005472.3.5026.peg

7. phosphoribosylglycinamide formyltransferase, irreversible, EC 2.1.2.2
   10-Formyltetrahydrofolate + N1-(5-Phospho-D-ribosyl)glycinamide => N2-Formyl-N1-(5-phospho-D-ribosyl)glycinamide + H+ + 5,6,7,8-Tetrahydrofolate  (cytosol)
   Genes: 1005472.3.3372_3.peg

8. Phosphoribosylformylglycinamidine Synthase, EC 6.3.5.3
   ATP + N2-Formyl-N1-(5-phospho-D-ribosyl)glycinamide + L-glutamine + H2O => ADP + 2-(Formamido)-N1-(5-phospho-D-ribosyl)acetamidine + L-glutamate + H+ + phosphate  (cytosol)
   Genes: 1005472.3.3440_5_6.peg or 1005472.3.3440_5_6.peg

9. phosphoribosylaminoimidazole synthase, EC 6.3.3.1
   ATP + 2-(Formamido)-N1-(5-phospho-D-ribosyl)acetamidine => ADP + 5-amino-1-(5-phospho-D-ribosyl)imidazole + 2 H+ + phosphate  (cytosol)
   Genes: 1005472.3.3371_8.peg

10. Phosphoribosylaminoimidazole carboxylase, EC 4.1.1.21
   5-amino-1-(5-phospho-D-ribosyl)imidazole + ATP + Bicarbonate => 5-amino-1-(5-phospho-D-ribosyl)imidazole-4-carboxylate + ADP + H+ + phosphate  (cytosol)
   Genes: 1005472.3.667_15.peg

11. phosphoribosylaminoimidazolesuccinocarboxamide synthase, EC 6.3.2.6
   5-amino-1-(5-phospho-D-ribosyl)imidazole-4-carboxylate + L-aspartate + ATP => (S)-2-[5-Amino-1-(5-phospho-D-ribosyl)imidazole-4-carboxamido]succinate + ADP + H+ + phosphate  (cytosol)
   Genes: 1005472.3.3348_10.peg

12. GAR transformylase-T, EC 2.1.2.-
   ATP + Formate + N1-(5-Phospho-D-ribosyl)glycinamide => ADP + N2-Formyl-N1-(5-phospho-D-ribosyl)glycinamide + H+ + phosphate  (cytosol)
   Genes: WP_000173471.1 or BD37_RS13155

13. Insosine Kinase, EC 2.7.1.73
   ATP + Inosine => ADP + H+ + IMP  (cytosol)
   Genes: BD37_RS22335

Genes: WP_000423729.1, BD37_RS17485, 1005472.3.5027_12.peg, 1005472.3.667_15.peg, 1005472.3.3372_3.peg, WP_000173471.1, BD37_RS13155, 1005472.3.3192.peg, BD37_RS22335, 1005472.3.5026.peg, 1005472.3.3371_8.peg, 1005472.3.3348_10.peg, 1005472.3.3440_5_6.peg

Subsystem: Purine synthesis